P3_D2 (Mvgnu/glyclact): Riboflavin metabolism
Organism: an organism or community that the file does not name
3 reactions and 4 genes.
The model file names no subsystems; reactions are grouped by the subsystem or pathway that their identifiers have in BiGG, VMH, KEGG or MetaCyc, so a group may be only a fragment of its pathway.

reaction | equation | compartment | EC | gene rule | PMID
ACP1_FMN: Acid phosphatase (FMN) | FMN C17H19N4O9P + H2O → Phosphate + Riboflavin C17H20N4O6 | cytosol | 3.1.3.102, 3.1.3.2 | HCFLCFEL_00622 | -
GTPCII: GTP cyclohydrolase II | GTP + 3 H2O → 2 5 Diamino 6 hydroxy 4 5 phosphoribosylamino pyrimidine + Formate + 2 H+ + Diphosphate | cytosol | - | HCFLCFEL_00613 or HCFLCFEL_03640 | -
DHPPDA: Diaminohydroxyphosphoribosylaminopyrimidine deaminase | 2 5 Diamino 6 hydroxy 4 5 phosphoribosylamino pyrimidine + H2O + H+ → 5-Amino-6-(5'-phosphoribosylamino)uracil + Ammonium | cytosol | - | HCFLCFEL_03638 | -

Genes: HCFLCFEL_00622, HCFLCFEL_03638, HCFLCFEL_00613, HCFLCFEL_03640